A KEGG organism pathway
Organism: Achromobacter xylosoxidans NCTC10807 (Prokaryotes > Bacteria > Betaproteobacteria > Achromobacter)
The steps and any description are KEGG's general ones. This genome's genes are matched to them by orthology.

[Interactions and regulation (reference wiring, genes placed by orthology)]
- Colistin (INN)/Polymyxin B (INN) indirectly activates rstB_3 group (rstB_3, rstB_1, rstB_2, rstB_4).
- rstB_3 group activates rstA_1 by phosphorylation.
- rstA_1 induces expression of acrA_1 and acrB_1.
- nagZ indirectly inhibits blaI.
- blaI represses expression of ERS451415_05708 [penP].
- rtcB indirectly inhibits ttgR_2.
- ttgR_2 represses expression of acrA_1 and acrB_1.
- ampC_2 inhibits beta-Lactam antibiotics.
- beta-Lactam antibiotics inhibits mrcA_2/mrcA_1, penA_2, penA_1 and the complex of acrB_2 group (acrB_2, ttgB, mexB_1, acrB_1) + acrA_4 group (acrA_4, mexA_2, mdtE, acrA_1) + tolC_1 group (tolC_1, oprM_7, oprM_6, oprM_4, oprM_3, oprM_8, ERS451415_00952 [tolC]).
- beta-Lactam antibiotics indirectly activates ampG_1/ampG_4/ERS451415_01148 [ampG].
- beta-Lactam antibiotics activates pbpG_1.
- pbpG_1 inhibits blaI.
- ampG_1/ampG_4/ERS451415_01148 [ampG] indirectly activates nagZ.
- bla inhibits beta-Lactam antibiotics.
- ERS451415_05708 [penP] inhibits beta-Lactam antibiotics.

[Genes]
- ampG_1 (ERS451415_00478): muropeptide transporter [K08218]
- ERS451415_01148: muropeptide transporter [K08218]
- ampG_4 (ERS451415_03193): siderophore transporter%2C RhtX/FptX family [K08218]
- nagZ (ERS451415_04634): Beta-hexosaminidase [K01207; EC 3.2.1.52]
- ampC_2 (ERS451415_04064): Beta-lactamase [K01467; EC 3.5.2.6]
- pbpG_1 (ERS451415_04164): D-alanyl-D-alanine endopeptidase precursor [K02172]
- blaI (ERS451415_04163): Transcriptional regulator BlaI [K02171]
- ERS451415_05708: Beta-lactamase precursor [K17836; EC 3.5.2.6]
- rstB_3 (ERS451415_03355): Sensor protein RstB [K18072; EC 2.7.13.3]
- rstB_1 (ERS451415_02732): Sensor protein RstB [K18072; EC 2.7.13.3]
- rstB_2 (ERS451415_02814): Sensor protein RstB [K18072; EC 2.7.13.3]
- rstB_4 (ERS451415_05490): Sensor protein RstB [K18072; EC 2.7.13.3]
- rstA_1 (ERS451415_02731): Transcriptional regulatory protein RstA [K18073]
- rtcB (ERS451415_02706): RNA-splicing ligase RtcB [K18148]
- ttgR_2 (ERS451415_01360): Toluene efflux pump ttgABC operon repressor [K18129]
- acrA_1 (ERS451415_01359): Acriflavine resistance protein A precursor [K18094]
- acrB_1 (ERS451415_01358): Acriflavine resistance protein B [K18095]
- acrA_4 (ERS451415_04639): Acriflavine resistance protein A precursor [K03585]
- mexA_2 (ERS451415_02390): Multidrug resistance protein mexA precursor [K03585]
- mdtE (ERS451415_00718): Multidrug resistance protein MdtE precursor [K03585]
- acrB_2 (ERS451415_04638): Acriflavine resistance protein B [K18138]
- ttgB (ERS451415_02391): Probable efflux pump membrane transporter TtgB [K18138]
- mexB_1 (ERS451415_00719): Multidrug-efflux transporter MexB [K18138]
- oprM_7 (ERS451415_04637): Outer membrane protein oprM precursor [K18139]
- oprM_6 (ERS451415_03404): Outer membrane protein oprM precursor [K18139]
- oprM_4 (ERS451415_02392): Outer membrane protein oprM precursor [K18139]
- oprM_3 (ERS451415_01357): Outer membrane protein oprM precursor [K18139]
- oprM_8 (ERS451415_05449): Outer membrane protein oprM precursor [K18139]
- tolC_1 (ERS451415_00503): Outer membrane protein tolC precursor [K12340]
- ERS451415_00952: type I secretion outer membrane protein%2C TolC family [K12340]
- mrcA_2 (ERS451415_06095): Penicillin-binding protein 1A [K05366; EC 2.4.99.28, 3.4.16.4]
- mrcA_1 (ERS451415_02124): Penicillin-binding protein 1A [K05366; EC 2.4.99.28, 3.4.16.4]
- penA_2 (ERS451415_05915): Penicillin-binding protein 2 [K05515; EC 3.4.16.4]
- penA_1 (ERS451415_00800): Penicillin-binding protein 2 [K03587; EC 3.4.16.4]
- bla (ERS451415_04165): Beta-lactamase OXA-1 precursor [K22335; EC 3.5.2.6]

Name of this pathway: beta-Lactam resistance - Achromobacter xylosoxidans NCTC10807
KEGG pathway axx01501
Class: Human Diseases > Drug resistance: antimicrobial

[Modules complete in this genome]
- beta-Lactam resistance, Bla system (M00627)
